Dioxin degradation in Escherichia coli UMNK88
Subsystem of Path2Models BMID000000142722, a genome-scale metabolic model of Escherichia coli UMNK88. It holds 8 reactions and 8 genes.
The model assigns no subsystems; reactions are grouped by the KEGG pathway of their KEGG reaction, so a group may be only a fragment of its pathway. Arrows are two-way because the pipeline did not curate directions.

1. R02601, EC 4.2.1.-, 4.2.1.80
   H2O + 2-Hydroxy-2,4-pentadienoate ⇌ 4-hydroxy-2-oxopentanoate  (intracellular)
   Genes: UMNK88_400
   KEGG R02601

2. 4-hydroxy-2-oxopentanoate pyruvate-lyase (acetaldehyde-forming), EC 4.1.3.39
   pyruvate + acetaldehyde ⇌ 4-hydroxy-2-oxopentanoate  (intracellular)
   Genes: UMNK88_402
   KEGG R00750

3. acetaldehyde:NAD+ oxidoreductase (CoA-acetylating), EC 1.2.1.10
   H(+) + NADH(2-) + acetyl-CoA(4-) ⇌ CoA + acetaldehyde + NAD(+)  (intracellular)
   Genes: UMNK88_1560 or UMNK88_3049 or UMNK88_401
   KEGG R00228

4. biphenyl,NADH2:oxygen oxidoreductase (2,3-hydroxylating), EC 1.14.12.18
   H(+) + NADH(2-) + biphenyl + dioxygen ⇌ (1S,2R)-3-phenylcyclohexa-3,5-diene-1,2-diol + NAD(+)  (intracellular)
   Genes: UMNK88_3193 or UMNK88_3195
   KEGG R05263

5. biphenyl,NADH:oxygen oxidoreductase (2,3-hydroxylating), EC 1.14.12.18
   H(+) + biphenyl + dioxygen + NADPH ⇌ (1S,2R)-3-phenylcyclohexa-3,5-diene-1,2-diol + NADP(+)  (intracellular)
   Genes: UMNK88_3193 or UMNK88_3195
   KEGG R05264

6. R05262, EC 1.14.12.18
   H(+) + dioxygen + NADPH + 4-chlorobiphenyl ⇌ NADP(+) + (1S,2R)-3-(4-chlorophenyl)cyclohexa-3,5-diene-1,2-diol  (intracellular)
   Genes: UMNK88_3193 or UMNK88_3195
   KEGG R05262

7. biphenyl,NADH:oxygen oxidoreductase (2,3-hydroxylating), EC 1.14.12.18
   H(+) + NADH(2-) + dioxygen + 4-chlorobiphenyl ⇌ (1S,2R)-3-(4-chlorophenyl)cyclohexa-3,5-diene-1,2-diol + NAD(+)  (intracellular)
   Genes: UMNK88_3193 or UMNK88_3195
   KEGG R05261

8. R03966, EC 5.3.2.-, 5.3.2.6
   (3E)-2-oxohex-3-enedioate ⇌ (3E)-2-oxohex-3-enedioate  (intracellular)
   Genes: UMNK88_1866
   KEGG R03966